A KEGG organism pathway
Organism: Pasteurella multocida subsp. multocida 3480 (Prokaryotes > Bacteria > other Gammaproteobacteria > Pasteurella)
Projected from a reference pathway through KEGG orthologs, so not all of it need apply to this organism.

## Reaction sequence 1
Step 1: Acetyl-CoA <=> Acetyl phosphate. Acetyl-CoA + Orthophosphate <=> CoA + Acetyl phosphate (R00230, EC 2.3.1.8). Catalysed by phosphate acetyltransferase: NT08PM_0567.
Step 2: Acetyl phosphate <=> Acetate. ATP + Acetate <=> ADP + Acetyl phosphate (R00315, EC 2.7.2.1). Catalysed by acetate kinase: NT08PM_0568.

## Reaction sequence 2 (genes listed for only part of it)
Step 1: Acetyl-CoA => Pyruvate. Reaction R01196 or R10866. No gene is listed for this step.
Step 2: Pyruvate => Phosphoenolpyruvate. Reaction R00199 or R00206. No gene is listed for this step.
Step 3: Phosphoenolpyruvate => Oxaloacetate. Orthophosphate + Oxaloacetate <=> H2O + Phosphoenolpyruvate + CO2 (R00345, EC 4.1.1.31). Catalysed by phosphoenolpyruvate carboxylase: NT08PM_0754.
Step 4: Oxaloacetate => (S)-Malate. (S)-Malate + NAD+ <=> Oxaloacetate + NADH + H+ (R00342, EC 1.1.1.37). Catalysed by malate dehydrogenase: NT08PM_0750.
Step 5: (S)-Malate <=> Fumarate. (S)-Malate <=> Fumarate + H2O (R01082, EC 4.2.1.2). Catalysed by fumarate hydratase, class II: NT08PM_0437.
Step 6: Fumarate <=> Succinate. Quinone + Succinate <=> Hydroquinone + Fumarate (R02164, EC 1.3.5.1). Catalysed by succinate dehydrogenase flavoprotein subunit: NT08PM_1131; succinate dehydrogenase iron-sulfur subunit: NT08PM_1132; succinate dehydrogenase subunit C: NT08PM_1133; succinate dehydrogenase subunit D: NT08PM_1134.
Step 7: Succinate => Succinyl-CoA. ATP + Succinate + CoA <=> ADP + Orthophosphate + Succinyl-CoA (R00405, EC 6.2.1.5). Catalysed by succinyl-CoA synthetase alpha subunit: NT08PM_1044; succinyl-CoA synthetase beta subunit: NT08PM_1045.
Step 8: Succinyl-CoA => 2-Oxoglutarate. Reaction R01197. No gene is listed for this step.
Step 9: 2-Oxoglutarate => Isocitrate. Isocitrate + NADP+ <=> 2-Oxoglutarate + CO2 + NADPH + H+ (R00267, EC 1.1.1.42). Catalysed by isocitrate dehydrogenase: NT08PM_1942.
Step 10: Isocitrate => cis-Aconitate. Isocitrate <=> cis-Aconitate + H2O (R01900, EC 4.2.1.3). Catalysed by aconitate hydratase 2 / 2-methylisocitrate dehydratase: NT08PM_1128.
Step 11: cis-Aconitate => Citrate. Citrate <=> cis-Aconitate + H2O (R01325, EC 4.2.1.3). Catalysed by aconitate hydratase 2 / 2-methylisocitrate dehydratase: NT08PM_1128.
Step 12: Citrate => (3S)-Citryl-CoA. Reaction R01322. No gene is listed for this step.
Step 13: (3S)-Citryl-CoA => Oxaloacetate + Acetyl-CoA. Reaction R00354. No gene is listed for this step.

## Further reactions
Acetyl-CoA => Malonyl-CoA. ATP + Acetyl-CoA + HCO3- <=> ADP + Orthophosphate + Malonyl-CoA (R00742, EC 6.4.1.2). Catalysed by acetyl-CoA carboxylase, biotin carboxylase subunit: NT08PM_0129; acetyl-CoA carboxylase carboxyl transferase subunit alpha: NT08PM_1035; acetyl-CoA carboxylase carboxyl transferase subunit beta: NT08PM_0662; acetyl-CoA carboxylase biotin carboxyl carrier protein: NT08PM_0128.
10-Formyltetrahydrofolate => 5,10-Methenyltetrahydrofolate. 5,10-Methenyltetrahydrofolate + H2O <=> 10-Formyltetrahydrofolate + H+ (R01655, EC 3.5.4.9). Catalysed by methylenetetrahydrofolate dehydrogenase (NADP+) / methenyltetrahydrofolate cyclohydrolase: NT08PM_1461.
5,10-Methenyltetrahydrofolate => 5,10-Methylenetetrahydrofolate. 5,10-Methylenetetrahydrofolate + NADP+ <=> 5,10-Methenyltetrahydrofolate + NADPH (R01220, EC 1.5.1.5). Catalysed by methylenetetrahydrofolate dehydrogenase (NADP+) / methenyltetrahydrofolate cyclohydrolase: NT08PM_1461.
5,10-Methylenetetrahydrofolate => 5-Methyltetrahydrofolate. 5-Methyltetrahydrofolate + NAD+ <=> 5,10-Methylenetetrahydrofolate + NADH + H+ (R07168, EC 1.5.1.54). Catalysed by methylenetetrahydrofolate reductase (NADH): NT08PM_1092.
Acetate => Acetyl-CoA. ATP + Acetate + CoA <=> AMP + Diphosphate + Acetyl-CoA (R00235, EC 6.2.1.1). Catalysed by acetyl-CoA synthetase: NT08PM_0577.

Name of this pathway: Carbon fixation pathways in prokaryotes - Pasteurella multocida subsp. multocida 3480
KEGG pathway pul00720
Class: Metabolism > Energy metabolism

## Modules complete in this genome
Phosphate acetyltransferase-acetate kinase pathway, acetyl-CoA => acetate (M00579)
